One subsystem of Sinorhizobium_meliloti_1021_SEED_model (diCenzo-GC/S_meliloti_TnSeq_redundancy), a genome-scale metabolic model of Sinorhizobium meliloti 1021: 3 reactions and 3 genes.
The model file names no subsystems; reactions are grouped by the subsystem or pathway that their identifiers have in BiGG, VMH, KEGG or MetaCyc, so a group may be only a fragment of its pathway.

1. adenosine 3',5'-bisphosphate,sulfite:oxidized-thioredoxin oxidoreductase, EC 1.8.4.8
   3-phosphoadenylylsulfate + trdrd → trdox + Adenosine 3-5-bisphosphate + Sulfite  (cytosol_0)
   Genes: smc00092 and smc00092

2. hydrogen-sulfide:NADP+ oxidoreductase, EC 1.8.1.2
   3 NADP + 3 H2O + H2S ⇌ 4 H+ + Sulfite + 3 NADPH  (cytosol_0)
   Genes: smc02124 and unknown gene

3. Sulfite:oxygen oxidoreductase, EC 1.8.3.1
   H2O + O2 + Sulfite ⇌ H2O2 + Sulfate + H+  (cytosol_0)
   Genes: smc04049

Subsystem: Sulfur metabolism